Cardiolipin Biosynthesis CL(i-14:0/i-20:0/a-21:0/i-24:0) (SMP0480090)

Organism: Homo sapiens
Category: Metabolite Pathway / Metabolic

Reactions among these elements
1. Dihydroxyacetone phosphate + NADH => Glycerol 3-phosphate + NAD; enzyme: Glycerol-3-phosphate dehydrogenase [NAD(+)], cytoplasmic (GPD1)
2. Isotetradecanoyl-CoA + Glycerol 3-phosphate => Coenzyme A + LysoPA(i-14:0/0:0); enzyme: Glycerol-3-phosphate acyltransferase (GPAM)

Proteins
Glycerol-3-phosphate dehydrogenase [NAD(+)], cytoplasmic (GPD1, P21695); 1-Acyl-sn-glycerol-3-phosphate acyltransferase epsilon (AGPAT5, Q9NUQ2); Phosphatidate cytidylyltransferase 2 (CDS2, O95674); CDP-diacylglycerol--glycerol-3-phosphate 3-phosphatidyltransferase, mitochondrial (PGS1, Q32NB8); Phosphatidylglycerophosphatase and protein-tyrosine phosphatase 1 (PTPMT1, Q8WUK0); Cardiolipin synthase (CRLS1, Q9UJA2); Glycerol-3-phosphate acyltransferase

Genes in the diagram
GPAM

Metabolites
CDP-DG(a-21:0/i-24:0); CDP-DG(i-14:0/i-20:0); Coenzyme A; Cytidine monophosphate; Cytidine triphosphate; Dihydroxyacetone phosphate; Glycerol 3-phosphate; Hydrogen Ion; Isoeicosanoyl-CoA; Isotetradecanoyl-CoA; LysoPA(i-14:0/0:0); NAD; NADH; PG(16:0/16:0); Phosphate; Pyrophosphate; Water

Summary
Cardiolipin (CL) is an important component of the inner mitochondrial membrane where it constitutes about 20% of the total lipid composition. It is essential for the optimal function of numerous enzymes that are involved in mitochondrial energy metabolism (Wikipedia). Cardiolipin biosynthesis occurs mainly in the mitochondria, but there also exists an alternative synthesis route for CDP-diacylglycerol that takes place in the endoplasmic reticulum. This second route may supplement this pathway. All membrane-localized enzymes are coloured dark green in the image. First, dihydroxyacetone phosphate (or glycerone phosphate) from glycolysis is used by the cytosolic enzyme glycerol-3-phosphate dehydrogenase [NAD(+)] to synthesize sn-glycerol 3-phosphate. Second, the mitochondrial outer membrane enzyme glycerol-3-phosphate acyltransferase esterifies an acyl-group to the sn-1 position of sn-glycerol 3-phosphate to form 1-acyl-sn-glycerol 3-phosphate (lysophosphatidic acid or LPA). Third, the enzyme 1-acyl-sn-glycerol-3-phosphate acyltransferase converts LPA into phosphatidic acid (PA or 1,2-diacyl-sn-glycerol 3-phosphate) by esterifying an acyl-group to the sn-2 position of the glycerol backbone. PA is then transferred to the inner mitochondrial membrane to continue cardiolipin synthesis. Fourth, magnesium-dependent phosphatidate cytidylyltransferase catalyzes the conversion of PA into CDP-diacylglycerol. Fifth, CDP-diacylglycerol--glycerol-3-phosphate 3-phosphatidyltransferase synthesizes phosphatidylglycerophosphate (PGP). Sixth, phosphatidylglycerophosphatase and protein-tyrosine phosphatase dephosphorylates PGP to form phosphatidylglycerol (PG). Last, cardiolipin synthase catalyzes the synthesis of cardiolipin by transferring a phosphatidyl group from a second CDP-diacylglycerol to PG. It requires a divalent metal cation cofactor.

References
PMID 16678169, PMID 21173190, PMID 22409430, PMID 16460752, PMID 24549054, PMID 7772607, PMID 14702039, PMID 17974005